A KEGG organism pathway
Organism: Natrialba magadii (Prokaryotes > Archaea > Methanobacteriota > Natrialba)
Derived from the reference map by orthology, which does not show that the pathway is active here.

Reaction sequence 1 (genes listed for only part of it):
1. Palmitoyl-CoA => trans-Hexadec-2-enoyl-CoA. Palmitoyl-CoA + FAD <=> trans-Hexadec-2-enoyl-CoA + FADH2 (R01279, EC 1.3.8.7). Catalysed by acyl-CoA dehydrogenase: acd3 (Nmag_2124), acd6 (Nmag_3108), acd7 (Nmag_3134), acd8 (Nmag_3408), acd9 (Nmag_3415), acd10 (Nmag_3454), acd11 (Nmag_3879).
2. trans-Hexadec-2-enoyl-CoA <=> (S)-3-Hydroxyhexadecanoyl-CoA. Reaction R04738. No gene is listed for this step.
3. (S)-3-Hydroxyhexadecanoyl-CoA <=> 3-Oxopalmitoyl-CoA. Reaction R04737. No gene is listed for this step.
4. 3-Oxopalmitoyl-CoA <=> Tetradecanoyl-CoA + Acetyl-CoA. Tetradecanoyl-CoA + Acetyl-CoA <=> CoA + 3-Oxopalmitoyl-CoA (R03991, EC 2.3.1.16). Catalysed by acetyl-CoA acyltransferase: acaB2 (Nmag_3409), acaB7 (Nmag_2116), acaB3 (Nmag_2900).
5. Tetradecanoyl-CoA => trans-Tetradec-2-enoyl-CoA. Tetradecanoyl-CoA + FAD <=> trans-Tetradec-2-enoyl-CoA + FADH2 (R03990, EC 1.3.8.7). Catalysed by acyl-CoA dehydrogenase: acd3, acd6, acd7, acd8, acd9, acd10, acd11.
6. trans-Tetradec-2-enoyl-CoA <=> (S)-3-Hydroxytetradecanoyl-CoA. Reaction R04740. No gene is listed for this step.
7. (S)-3-Hydroxytetradecanoyl-CoA <=> 3-Oxotetradecanoyl-CoA. Reaction R04739. No gene is listed for this step.
8. 3-Oxotetradecanoyl-CoA <=> Lauroyl-CoA + Acetyl-CoA. Lauroyl-CoA + Acetyl-CoA <=> CoA + 3-Oxotetradecanoyl-CoA (R03858, EC 2.3.1.16). Catalysed by acetyl-CoA acyltransferase: acaB2, acaB7, acaB3.
9. Lauroyl-CoA => 2-trans-Dodecenoyl-CoA. Lauroyl-CoA + FAD <=> 2-trans-Dodecenoyl-CoA + FADH2 (R03857, EC 1.3.8.7). Catalysed by acyl-CoA dehydrogenase: acd3, acd6, acd7, acd8, acd9, acd10, acd11.
10. 2-trans-Dodecenoyl-CoA <=> (S)-3-Hydroxydodecanoyl-CoA. Reaction R04170. No gene is listed for this step.
11. (S)-3-Hydroxydodecanoyl-CoA <=> 3-Oxododecanoyl-CoA. Reaction R04741. No gene is listed for this step.
12. 3-Oxododecanoyl-CoA <=> Decanoyl-CoA + Acetyl-CoA. Decanoyl-CoA + Acetyl-CoA <=> CoA + 3-Oxododecanoyl-CoA (R04742, EC 2.3.1.16). Catalysed by acetyl-CoA acyltransferase: acaB2, acaB7, acaB3.
13. Decanoyl-CoA => trans-Dec-2-enoyl-CoA. Decanoyl-CoA + FAD <=> trans-Dec-2-enoyl-CoA + FADH2 (R04754, EC 1.3.8.7). Catalysed by acyl-CoA dehydrogenase: acd3, acd6, acd7, acd8, acd9, acd10, acd11.
14. trans-Dec-2-enoyl-CoA <=> (S)-Hydroxydecanoyl-CoA. Reaction R04744. No gene is listed for this step.
15. (S)-Hydroxydecanoyl-CoA <=> 3-Oxodecanoyl-CoA. Reaction R04743. No gene is listed for this step.
16. 3-Oxodecanoyl-CoA <=> Octanoyl-CoA + Acetyl-CoA. Octanoyl-CoA + Acetyl-CoA <=> CoA + 3-Oxodecanoyl-CoA (R03778, EC 2.3.1.16). Catalysed by acetyl-CoA acyltransferase: acaB2, acaB7, acaB3.
17. Octanoyl-CoA => trans-Oct-2-enoyl-CoA. Octanoyl-CoA + FAD <=> trans-Oct-2-enoyl-CoA + FADH2 (R03777, EC 1.3.8.7). Catalysed by acyl-CoA dehydrogenase: acd3, acd6, acd7, acd8, acd9, acd10, acd11.
18. trans-Oct-2-enoyl-CoA <=> (S)-3-Hydroxyoctanoyl-CoA. Reaction R04746. No gene is listed for this step.
19. (S)-3-Hydroxyoctanoyl-CoA <=> 3-Oxooctanoyl-CoA. Reaction R04745. No gene is listed for this step.
20. 3-Oxooctanoyl-CoA <=> Hexanoyl-CoA + Acetyl-CoA. Hexanoyl-CoA + Acetyl-CoA <=> CoA + 3-Oxooctanoyl-CoA (R04747, EC 2.3.1.16). Catalysed by acetyl-CoA acyltransferase: acaB2, acaB7, acaB3.
21. Hexanoyl-CoA => trans-Hex-2-enoyl-CoA. Hexanoyl-CoA + FAD <=> trans-Hex-2-enoyl-CoA + FADH2 (R04751, EC 1.3.8.7). Catalysed by acyl-CoA dehydrogenase: acd3, acd6, acd7, acd8, acd9, acd10, acd11.
22. trans-Hex-2-enoyl-CoA <=> (S)-Hydroxyhexanoyl-CoA. Reaction R04749. No gene is listed for this step.
23. (S)-Hydroxyhexanoyl-CoA <=> 3-Oxohexanoyl-CoA. Reaction R04748. No gene is listed for this step.
24. 3-Oxohexanoyl-CoA <=> Butanoyl-CoA + Acetyl-CoA. Acetyl-CoA + Butanoyl-CoA <=> CoA + 3-Oxohexanoyl-CoA (R01177, EC 2.3.1.16, 2.3.1.9). Catalysed by acetyl-CoA C-acetyltransferase: acaB4 (Nmag_0596), acaB1 (Nmag_2477), acaB6 (Nmag_3319), acaB2, Nmag_3931, acaB5 (Nmag_4020); acetyl-CoA acyltransferase: acaB2, acaB7, acaB3.
25. Butanoyl-CoA <=> Crotonoyl-CoA. Butanoyl-CoA + FAD <=> FADH2 + Crotonoyl-CoA (R01175, EC 1.3.8.7). Catalysed by acyl-CoA dehydrogenase: acd3, acd6, acd7, acd8, acd9, acd10, acd11.
26. Crotonoyl-CoA <=> (S)-3-Hydroxybutanoyl-CoA. Reaction R03026. No gene is listed for this step.
27. (S)-3-Hydroxybutanoyl-CoA <=> Acetoacetyl-CoA. Reaction R01975. No gene is listed for this step.
28. Acetoacetyl-CoA <=> Acetyl-CoA. 2 Acetyl-CoA <=> CoA + Acetoacetyl-CoA (R00238, EC 2.3.1.16, 2.3.1.9). Catalysed by acetyl-CoA C-acetyltransferase: acaB4, acaB1, acaB6, acaB2, Nmag_3931, acaB5; acetyl-CoA acyltransferase: acaB2, acaB7, acaB3.

Further reactions:
* Acetoacetyl-[acp] => (3R)-3-Hydroxybutanoyl-[acyl-carrier protein]. (3R)-3-Hydroxybutanoyl-[acyl-carrier protein] + NADP+ <=> Acetoacetyl-[acp] + NADPH + H+ (R04533, EC 1.1.1.100). Catalysed by 3-oxoacyl-[acyl-carrier protein] reductase: Nmag_0825, Nmag_1392, Nmag_2508, Nmag_3921.
* 3-Oxohexanoyl-[acp] => (3R)-3-Hydroxyhexanoyl-[acyl-carrier protein]. (3R)-3-Hydroxyhexanoyl-[acyl-carrier protein] + NADP+ <=> 3-Oxohexanoyl-[acp] + NADPH + H+ (R04953, EC 1.1.1.100). Catalysed by 3-oxoacyl-[acyl-carrier protein] reductase: Nmag_0825, Nmag_1392, Nmag_2508, Nmag_3921.
* 3-Oxooctanoyl-[acp] => (3R)-3-Hydroxyoctanoyl-[acyl-carrier protein]. (3R)-3-Hydroxyoctanoyl-[acyl-carrier protein] + NADP+ <=> 3-Oxooctanoyl-[acp] + NADPH + H+ (R04536, EC 1.1.1.100). Catalysed by 3-oxoacyl-[acyl-carrier protein] reductase: Nmag_0825, Nmag_1392, Nmag_2508, Nmag_3921.
* 3-Oxodecanoyl-[acp] => (3R)-3-Hydroxydecanoyl-[acyl-carrier protein]. (3R)-3-Hydroxydecanoyl-[acyl-carrier protein] + NADP+ <=> 3-Oxodecanoyl-[acp] + NADPH (R04534, EC 1.1.1.100). Catalysed by 3-oxoacyl-[acyl-carrier protein] reductase: Nmag_0825, Nmag_1392, Nmag_2508, Nmag_3921.
* 3-Oxododecanoyl-[acp] => (3R)-3-Hydroxydodecanoyl-[acyl-carrier protein]. (3R)-3-Hydroxydodecanoyl-[acyl-carrier protein] + NADP+ <=> 3-Oxododecanoyl-[acp] + NADPH + H+ (R04964, EC 1.1.1.100). Catalysed by 3-oxoacyl-[acyl-carrier protein] reductase: Nmag_0825, Nmag_1392, Nmag_2508, Nmag_3921.
* 3-Oxotetradecanoyl-[acp] => (3R)-3-Hydroxytetradecanoyl-[acyl-carrier protein]. (3R)-3-Hydroxytetradecanoyl-[acyl-carrier protein] + NADP+ <=> 3-Oxotetradecanoyl-[acp] + NADPH + H+ (R04566, EC 1.1.1.100). Catalysed by 3-oxoacyl-[acyl-carrier protein] reductase: Nmag_0825, Nmag_1392, Nmag_2508, Nmag_3921.
* 3-Oxohexadecanoyl-[acp] => (3R)-3-Hydroxypalmitoyl-[acyl-carrier protein]. (3R)-3-Hydroxypalmitoyl-[acyl-carrier protein] + NADP+ <=> 3-Oxohexadecanoyl-[acp] + NADPH + H+ (R04543, EC 1.1.1.100). Catalysed by 3-oxoacyl-[acyl-carrier protein] reductase: Nmag_0825, Nmag_1392, Nmag_2508, Nmag_3921.
* Acetyl-CoA => Malonyl-CoA. ATP + Acetyl-CoA + HCO3- <=> ADP + Orthophosphate + Malonyl-CoA (R00742, EC 6.4.1.2). Catalysed by acetyl-CoA carboxylase biotin carboxyl carrier protein: Nmag_4041; acetyl-CoA/propionyl-CoA/long-chain acyl-CoA carboxylase, biotin carboxylase, biotin carboxyl carrier protein: pccA1 (Nmag_2123), pccA2 (Nmag_3094), pccA3 (Nmag_4033).
* Hexadecanoic acid => Palmitoyl-CoA. ATP + Hexadecanoic acid + CoA <=> AMP + Palmitoyl-CoA + Diphosphate (R01280, EC 6.2.1.3). Catalysed by long-chain-fatty-acid---CoA ligase: acs2 (Nmag_2120), acs3 (Nmag_2186), acs6 (Nmag_2902), acs9 (Nmag_3097), acs10 (Nmag_3407).
* 3-Oxostearoyl-[acp] => (3R)-3-Hydroxyoctadecanoyl-[acyl-carrier protein]. 3-Oxostearoyl-[acp] + NADPH + H+ <=> (3R)-3-Hydroxyoctadecanoyl-[acyl-carrier protein] + NADP+ (R07763, EC 1.1.1.100). Catalysed by 3-oxoacyl-[acyl-carrier protein] reductase: Nmag_0825, Nmag_1392, Nmag_2508, Nmag_3921.

Name of this pathway: Fatty acid metabolism - Natrialba magadii
KEGG pathway nmg01212
Class: Pathway map

Modules complete in this genome:
* beta-Oxidation, acyl-CoA synthesis (M00086)

Related pathways:
* Citrate cycle (TCA cycle)
